iML1515_NMN_heterolactic_anaerobic (SystemsBioinformatics/CatProductsAnalysis): C4 photosynthetic carbon assimilation cycle, NAD-ME type
Organism: Escherichia coli str. K-12 substr. MG1655
2 reactions.
The model file names no subsystems; reactions are grouped by the subsystem or pathway that their identifiers have in BiGG, VMH, KEGG or MetaCyc, so a group may be only a fragment of its pathway.

Boundary reactions, extracellular space, leaves the system: L-Alanine; L-Aspartate.